One subsystem of 1520808.0 (lanl/friendlyNets), a genome-scale metabolic model of Butyrivibrio sp. INlla14: 7 reactions and 3 genes.
The model file names no subsystems; reactions are grouped by the subsystem or pathway that their identifiers have in BiGG, VMH, KEGG or MetaCyc, so a group may be only a fragment of its pathway.

1. Hexanoyl-CoA:acetyl-CoA C-acyltransferase, EC 2.3.1.16
   Hexanoyl-CoA + Acetyl-CoA ⇌ 3-Oxooctanoyl-CoA + CoA  (cytosol)
   Genes: SCY04580.1 or SCY04830.1

2. Octanoyl-CoA:acetyl-CoA C-acyltransferase, EC 2.3.1.16
   Octanoyl-CoA + Acetyl-CoA ⇌ 3-Oxodecanoyl-CoA + CoA  (cytosol)
   Genes: SCY04580.1 or SCY04830.1 or SCY04580.1 or SCY04830.1

3. myristoyl-CoA:acetylCoA C-myristoyltransferase, EC 2.3.1.155, 2.3.1.16
   Myristoyl-CoA + Acetyl-CoA ⇌ 3-Oxopalmitoyl-CoA + CoA  (cytosol)
   Genes: SCY04580.1 or SCY04830.1

4. Decanoyl-CoA:acetyl-CoA C-acyltransferase, EC 2.3.1.16
   Decanoyl-CoA + Acetyl-CoA ⇌ 3-Oxododecanoyl-CoA + CoA  (cytosol)
   Genes: SCY04580.1 or SCY04830.1 or SCY04580.1 or SCY04830.1

5. (S)-Hydroxyhexanoyl-CoA:NAD+ oxidoreductase, EC 1.1.1.211, 1.1.1.35
   (S)-Hydroxyhexanoyl-CoA + NAD ⇌ 3-Oxohexanoyl-CoA + NADH + H+  (cytosol)
   Genes: SCY04786.1

6. butanoyl-CoA:acetyl-CoA C-butanoyltransferase, EC 2.3.1.16, 2.3.1.9
   Butyryl-CoA + Acetyl-CoA ⇌ CoA + 3-Oxohexanoyl-CoA  (cytosol)
   Genes: SCY04580.1 or SCY04830.1 or SCY04580.1 or SCY04830.1

7. Lauroyl-CoA:acetyl-CoA C-acyltransferase, EC 2.3.1.16
   Lauroyl-CoA + Acetyl-CoA ⇌ 3-Oxotetradecanoyl-CoA + CoA  (cytosol)
   Genes: SCY04580.1 or SCY04830.1 or SCY04580.1 or SCY04830.1

Genes: SCY04580.1, SCY04830.1, SCY04786.1

Subsystem: Fatty acid elongation